One subsystem of Path2Models BMID000000140953, a genome-scale metabolic model of Ralstonia solanacearum CFBP2957: 11 reactions and 7 genes.
The model assigns no subsystems; reactions are grouped by the KEGG pathway of their KEGG reaction, so a group may be only a fragment of its pathway. Arrows are two-way because the pipeline did not curate directions.

1. O3-acetyl-L-serine:hydrogen-sulfide 2-amino-2-carboxyethyltransferase, EC 2.5.1.47, 2.5.1.49, 2.5.1.65, 4.2.99.8
   acetate + L-cysteine zwitterion <-> O-acetyl-L-serine zwitterion + hydrogen sulfide  (intracellular)
   Genes: RCFBP_20564

2. acetyl-CoA:L-serine O-acetyltransferase, EC 2.3.1.30
   CoA + O-acetyl-L-serine zwitterion <-> acetyl-CoA(4-) + L-serine  (intracellular)
   Genes: RCFBP_20271

3. hydrogen-sulfide:NADP+ oxidoreductase, EC 1.8.1.2, 1.8.2.2
   3 H2O + 3 NADP(+) + hydrogen sulfide <-> 3 H(+) + 3 NADPH + HSO(3)(-)  (intracellular)
   Genes: RCFBP_11001

4. adenosine 3',5'-bisphosphate,sulfite:oxidized-thioredoxin oxidoreductase (3'-phosphoadenosine-5'-phosphosulfate -forming), EC 1.8.4.8
   H(+) + thioredoxin disulfide + adenosine 3',5'-bisphosphate + HSO(3)(-) <-> thioredoxin + 3'-phosphoadenosine-5'-phosphosulfate  (intracellular)
   Genes: RCFBP_11003

5. ATP:adenylylsulfate 3'-phosphotransferase, EC 2.7.1.25
   H(+) + 3'-phosphoadenosine-5'-phosphosulfate + ADP <-> adenosine 5'-phosphosulfate + ATP  (intracellular)
   Genes: RCFBP_10261

6. ATP:sulfate adenylyltransferase, EC 2.7.7.4
   H(+) + ATP + sulfate <-> diphosphate(3-) + adenosine 5'-phosphosulfate  (intracellular)
   Genes: RCFBP_11004 or RCFBP_11005

7. 3'-Phospho-5'-adenylyl sulfate 3'-phosphohydrolase, EC 3.1.3.7
   H2O + 3'-phosphoadenosine-5'-phosphosulfate <-> adenosine 5'-phosphosulfate + phosphate  (intracellular)
   Genes: RCFBP_10261

8. ADP:sulfate adenylyltransferase, EC 2.7.7.5
   H(+) + sulfate + ADP <-> adenosine 5'-phosphosulfate + phosphate  (intracellular)
   Genes: RCFBP_11004 or RCFBP_11005

9. Adenylylsulfate sulfohydrolase, EC 3.6.2.1
   H2O + adenosine 5'-phosphosulfate <-> 2 H(+) + AMP + sulfate  (intracellular)
   Genes: RCFBP_11004 or RCFBP_11005

10. Hydrogen-sulfide:ferredoxin oxidoreductase, EC 1.8.7.1
   8 H(+) + 3 reduced ferredoxin + HSO(3)(-) <-> 3 oxidized ferredoxin + 3 H2O + hydrogen sulfide  (intracellular)
   Genes: RCFBP_11001

11. hydrogen-sulfide:acceptor oxidoreductase, EC 1.8.99.1
   3 H2O + hydrogen sulfide + an oxidized electron acceptor <-> 6 H(+) + AH2 + HSO(3)(-)  (intracellular)
   Genes: RCFBP_11001

Genes: RCFBP_11004, RCFBP_11005, RCFBP_10261, RCFBP_20564, RCFBP_20271, RCFBP_11003, RCFBP_11001

Subsystem: Sulfur metabolism